Oxford Tomato Core Model (taritkonuntakiet/dphil-fba-models): Exchange and demand reactions
Organism: an organism or community that the file does not name
16 reactions.

Boundary reactions, extracellular, both ways: CAII; Photon; Sucrose; H2O; CARBON-DIOXIDE; OXYGEN-MOLECULE; Pi; MGII; Nitrate; Sulfate; NH3; KI; beta-D-Glucose.

Boundary reactions, extracellular, leaves the system: H+.

Boundary reactions, biomass, enters the system: Palmitate.

Boundary reactions, cytoplasm, enters the system: H+.